Path2Models BMID000000140706: Chloroalkane and chloroalkene degradation
Organism: Uncultured methanogenic archaeon RC-I
3 reactions and 9 genes.
The model assigns no subsystems; reactions are grouped by the KEGG pathway of their KEGG reaction, so a group may be only a fragment of its pathway. Arrows are two-way because the pipeline did not curate directions.

1. reduced ferredoxin:acetylene oxidoreductase (ATP-hydrolysing) (MNXR10316_i), EC 1.18.6.1
   2 H(+) + reduced ferredoxin + H2O + ATP + acetylene ⇌ oxidized ferredoxin + ADP + phosphate + ethene  (intracellular)
   Genes: nifH or nifD or RCI_RS06990 or cfbC

2. R05351 (MNXR16035_i), EC 1.1.1.-
   H(+) + NADH(2-) + acetyl-CoA(4-) ⇌ CoA + oxirane + NAD(+)  (intracellular)
   Genes: RCI_RS14285 or RCI_RS14280 or RCI_RS05705

3. Formaldehyde:NAD+ oxidoreductase (MNXR651_i), EC 1.2.1.22, 1.2.1.24, 1.2.1.3, 1.2.1.32, 1.2.1.46, 1.5.1.12
   H2O + formaldehyde + NAD(+) ⇌ 2 H(+) + NADH(2-) + formate  (intracellular)
   Genes: RCI_RS04380 or MetaCyc_GH5P_749_MONOMER

Genes: nifH, nifD, RCI_RS06990, cfbC, RCI_RS14285, RCI_RS14280, RCI_RS05705, RCI_RS04380, MetaCyc_GH5P_749_MONOMER